Streptomycin biosynthesis - Streptomyces sp. MOE7
KEGG pathway stro00521
Organism: Streptomyces sp. MOE7 (Prokaryotes > Bacteria > Actinomycetota > Streptomyces)
Derived from the reference map by orthology, which does not show that the pathway is active here.
Class: Metabolism > Biosynthesis of other secondary metabolites

Streptomycin is an aminocyclitol-aminoglycoside antibiotic produced by Streptomyces griseus. Streptomycin consists of aminocyclitol (streptidine), 6-deoxyhexose (streptose), and N-methyl-L-glucosamine moieties, which are formed by independent biosynthetic pathways. All of the moieties are derived from D-glucose. The streptidine moiety is synthesized via myo-inositol, which is then oxidized at C-1 and transaminated to give scyllo-inosamine. After phosphorylation, the compound is transamidinated by arginine. The same procedure is repeated at the C-3 position. The streptose moiety is made from D-glucose via a dTDP-glucose pathway. The exact biosynthetic route for the N-methyl-L-glucosamine moiety is unknown, though the biosynthetic gene cluster have been proposed.

dTDP-L-Rha biosynthesis, Glc-1P => dTDP-L-Rha (module M00793, partly present):
1) D-Glucose 1-phosphate => dTDP-glucose. dTTP + D-Glucose 1-phosphate <=> Diphosphate + dTDP-glucose (R02328, EC 2.7.7.24). Catalysed by glucose-1-phosphate thymidylyltransferase: STRMOE7_07550.
2) dTDP-glucose => dTDP-4-oxo-6-deoxy-D-glucose. dTDP-glucose <=> dTDP-4-oxo-6-deoxy-D-glucose + H2O (R06513, EC 4.2.1.46). Catalysed by dTDP-glucose 4,6-dehydratase: STRMOE7_07545.
3) dTDP-4-oxo-6-deoxy-D-glucose <=> dTDP-4-dehydro-beta-L-rhamnose (R06514, EC 5.1.3.13). Catalysed by dTDP-4-dehydrorhamnose 3,5-epimerase: STRMOE7_01640.
4) dTDP-4-dehydro-beta-L-rhamnose => dTDP-L-rhamnose. Reaction R02777. No gene is listed for this step.

Further reactions:
  D-Glucose 6-phosphate <=> 1D-myo-Inositol 3-phosphate (R07324, EC 5.5.1.4). Catalysed by myo-inositol-1-phosphate synthase: STRMOE7_19965.
  1D-myo-Inositol 3-phosphate => myo-Inositol. 1D-myo-Inositol 3-phosphate + H2O <=> myo-Inositol + Orthophosphate (R01187, EC 3.1.3.25). Catalysed by myo-inositol-1(or 4)-monophosphatase: STRMOE7_00285, STRMOE7_28525.
  myo-Inositol => 2,4,6/3,5-Pentahydroxycyclohexanone. myo-Inositol + NAD+ <=> 2,4,6/3,5-Pentahydroxycyclohexanone + NADH + H+ (R01183, EC 1.1.1.18). Catalysed by myo-inositol 2-dehydrogenase / D-chiro-inositol 1-dehydrogenase: STRMOE7_14290, STRMOE7_14320.
  D-Glucose => D-Glucose 6-phosphate. ATP + D-Glucose <=> ADP + D-Glucose 6-phosphate (R00299, EC 2.7.1.2). Catalysed by glucokinase: STRMOE7_07365, STRMOE7_11435, STRMOE7_23065, STRMOE7_30595.

Compounds on the reference map, across all species:
D-Glucose; D-Glucose 6-phosphate; D-Glucose 1-phosphate; myo-Inositol; Streptomycin; dTDP-4-dehydro-beta-L-rhamnose; 2,4,6/3,5-Pentahydroxycyclohexanone; dTDP-glucose; Streptidine 6-phosphate; Streptomycin 6-phosphate; 1-Amino-1-deoxy-scyllo-inositol; Dihydrostreptomycin 6-phosphate; 1-Amino-1-deoxy-scyllo-inositol 4-phosphate; 1-Guanidino-1-deoxy-scyllo-inositol 4-phosphate; 1D-1-Guanidino-3-amino-1,3-dideoxy-scyllo-inositol; dTDP-L-rhamnose; dTDP-L-dihydrostreptose; 1D-myo-Inositol 3-phosphate; 1-Guanidino-1-deoxy-scyllo-inositol; 1D-1-Guanidino-1-deoxy-3-dehydro-scyllo-inositol; O-(1->4)-alpha-L-Dihydrostreptosyl-streptidine 6-phosphate; NDP-N-methyl-L-glucosamine; N1-Amidinostreptamine 6-phosphate; dTDP-4-oxo-6-deoxy-D-glucose

Drugs:
  Streptomycin (INN)

Related pathways:
  Polyketide sugar unit biosynthesis
